# Pinene, camphor and geraniol degradation - Halomonas sp. FeN2
KEGG pathway hafn00907
Organism: Halomonas sp. FeN2 (Prokaryotes > Bacteria > other Gammaproteobacteria > Halomonas)
Derived from the reference map by orthology, which does not show that the pathway is active here.
Only part of this genome's gene assignments is listed here.
Class: Metabolism > Metabolism of terpenoids and polyketides

[Reactions]
- 3-Hydroxy-3-(4-methylpent-3-en-1-yl)glutaryl-CoA => 7-Methyl-3-oxo-6-octenoyl-CoA. 3-Hydroxy-3-(4-methylpent-3-en-1-yl)glutaryl-CoA <=> 7-Methyl-3-oxo-6-octenoyl-CoA + Acetate (R08090, EC 4.1.3.4). Catalysed by hydroxymethylglutaryl-CoA lyase: KF947_07590, KF947_09605, KF947_20575.
- 7-Methyl-3-oxo-6-octenoyl-CoA => 5-Methylhex-4-enoyl-CoA. 7-Methyl-3-oxo-6-octenoyl-CoA + CoA <=> 5-Methylhex-4-enoyl-CoA + Acetyl-CoA (R08091, EC 2.3.1.16). Catalysed by acetyl-CoA acyltransferase: fadA (KF947_02845).
- (2E)-5-Methylhexa-2,4-dienoyl-CoA => 3-Hydroxy-5-methylhex-4-enoyl-CoA. (2E)-5-Methylhexa-2,4-dienoyl-CoA + H2O <=> 3-Hydroxy-5-methylhex-4-enoyl-CoA (R08093, EC 4.2.1.17). Catalysed by 3-hydroxyacyl-CoA dehydrogenase / enoyl-CoA hydratase / 3-hydroxybutyryl-CoA epimerase / enoyl-CoA isomerase: fadB (KF947_02850).
- 3-Hydroxy-5-methylhex-4-enoyl-CoA => 5-Methyl-3-oxo-4-hexenoyl-CoA. 3-Hydroxy-5-methylhex-4-enoyl-CoA + NAD+ <=> 5-Methyl-3-oxo-4-hexenoyl-CoA + NADH + H+ (R08094, EC 1.1.1.35). Catalysed by 3-hydroxyacyl-CoA dehydrogenase / enoyl-CoA hydratase / 3-hydroxybutyryl-CoA epimerase / enoyl-CoA isomerase: fadB.
- 5-Methyl-3-oxo-4-hexenoyl-CoA => 3-Methylcrotonyl-CoA. 5-Methyl-3-oxo-4-hexenoyl-CoA + CoA <=> 3-Methylcrotonyl-CoA + Acetyl-CoA (R08095, EC 2.3.1.16). Catalysed by acetyl-CoA acyltransferase: fadA.
- cis-2-Methyl-5-isopropylhexa-2,5-dienoyl-CoA => 3-Hydroxy-2,6-dimethyl-5-methylene-heptanoyl-CoA. cis-2-Methyl-5-isopropylhexa-2,5-dienoyl-CoA + H2O <=> 3-Hydroxy-2,6-dimethyl-5-methylene-heptanoyl-CoA (R06411, EC 4.2.1.17). Catalysed by 3-hydroxyacyl-CoA dehydrogenase / enoyl-CoA hydratase / 3-hydroxybutyryl-CoA epimerase / enoyl-CoA isomerase: fadB.
- trans-2-Methyl-5-isopropylhexa-2,5-dienoyl-CoA => 3-Hydroxy-2,6-dimethyl-5-methylene-heptanoyl-CoA. trans-2-Methyl-5-isopropylhexa-2,5-dienoyl-CoA + H2O <=> 3-Hydroxy-2,6-dimethyl-5-methylene-heptanoyl-CoA (R06412, EC 4.2.1.17). Catalysed by 3-hydroxyacyl-CoA dehydrogenase / enoyl-CoA hydratase / 3-hydroxybutyryl-CoA epimerase / enoyl-CoA isomerase: fadB.
